Organism: Homo sapiens
Category: Metabolite Pathway / Metabolic

Description:
A triglyceride (TG, triacylglycerol, TAG, or triacylglyceride) is an ester derived from glycerol and three fatty acids. Triglycerides are the main constituents of body fat in humans and other animals, as well as vegetable fat. They are also present in the blood to enable the bidirectional transference of adipose fat and blood glucose from the liver, and are a major component of human skin oils. (Wikipedia) De novo biosynthesis of triglycerides is also known as the phosphatidic acid pathway, and it is mainly associated with the liver and adipose tissue. All membrane-localized enzymes are coloured dark green in the image. First, dihydroxyacetone phosphate (or glycerone phosphate) from glycolysis is used by the cytosolic enzyme glycerol-3-phosphate dehydrogenase [NAD(+)] to synthesize sn-glycerol 3-phosphate. Second, the mitochondrial outer membrane enzyme glycerol-3-phosphate acyltransferase esterifies an acyl-group to the sn-1 position of sn-glycerol 3-phosphate to form 1-acyl-sn-glycerol 3-phosphate (lysophosphatidic acid or LPA). The next three steps are localized to the endoplasmic reticulum membrane. The enzyme 1-acyl-sn-glycerol-3-phosphate acyltransferase converts LPA into phosphatidic acid (1,2-diacyl-sn-glycerol 3-phosphate) by esterifying an acyl-group to the sn-2 position of the glycerol backbone. Next, magnesium-dependent phosphatidate phosphatase catalyzes the conversion of phosphatidic acid into diacylglycerol. Last, the enzyme diacylglycerol O-acyltransferase synthesizes triacylglycerol from diacylglycerol and a fatty acyl-CoA.

Proteins:
Glycerol-3-phosphate acyltransferase 1, mitochondrial (GPAM, Q9HCL2); Glycerol-3-phosphate dehydrogenase [NAD(+)], cytoplasmic (GPD1, P21695); 1-acyl-sn-glycerol-3-phosphate acyltransferase alpha (AGPAT1, Q99943); Diacylglycerol O-acyltransferase 1 (DGAT1, O75907); Phosphatidate phosphatase LPIN1 (LPIN1, Q14693)

Metabolites:
Coenzyme A; DG(22:0/18:0/0:0); Dihydroxyacetone phosphate; Docosanoyl-CoA; Glycerol 3-phosphate; Hydrogen Ion; LPA(22:0/0:0); NAD; NADH; PA(22:0/18:0); Phosphate; Stearoyl-CoA; TG(22:0/18:0/18:1(11Z)); Water; cis-Vaccenoyl-CoA

Reactions and transport:
1. NADH + Dihydroxyacetone phosphate + Hydrogen Ion => NAD + Glycerol 3-phosphate; catalysed by Glycerol-3-phosphate dehydrogenase [NAD(+)], cytoplasmic (GPD1)
2. Docosanoyl-CoA + Glycerol 3-phosphate => Coenzyme A + LPA(22:0/0:0); catalysed by Glycerol-3-phosphate acyltransferase 1, mitochondrial (GPAM)
3. Stearoyl-CoA + LPA(22:0/0:0) => Coenzyme A + PA(22:0/18:0); catalysed by 1-acyl-sn-glycerol-3-phosphate acyltransferase alpha (AGPAT1)
4. Water + PA(22:0/18:0) => DG(22:0/18:0/0:0) + Phosphate; catalysed by Phosphatidate phosphatase LPIN1 (LPIN1)
5. DG(22:0/18:0/0:0) + cis-Vaccenoyl-CoA => Coenzyme A + TG(22:0/18:0/18:1(11Z)); catalysed by Diacylglycerol O-acyltransferase 1 (DGAT1)

Linked pathways:
Glycolysis via Dihydroxyacetone phosphate

References:
PMID 18238778, PMID 21873652, PMID 16214399, PMID 8944226, PMID 24549054, PMID 7772607, PMID 14702039, PMID 17974005

Pathway: De Novo Triacylglycerol Biosynthesis TG(22:0/18:0/18:1(11Z)) (SMP0019548, PW020423)